SRR9275004.asm1 (Gibbons-Lab/2021_microbiome_course_data): Metabolite Repair
Organism: an organism or community that the file does not name
8 reactions and 1 gene.
The model file names no subsystems; reactions are grouped by the subsystem or pathway that their identifiers have in BiGG, VMH, KEGG or MetaCyc, so a group may be only a fragment of its pathway.

1. NADH hydratase
   H2O + NADH → (R)-NADHX  (cytosol)
   Genes: k141_26_97 (can also be spontaneous)

2. NADHX epimerase
   Adenosine 5'-(3-{5-[(2S)-5-carbamoyl-2-hydroxy-3,4-dihydropyridin-1-yl]-5-deoxy-?-D-ribofuranosyl} dihydrogen diphosphate) ⇌ (R)-NADHX  (cytosol)

3. NADH hydratase
   H2O + NADH → Adenosine 5'-(3-{5-[(2S)-5-carbamoyl-2-hydroxy-3,4-dihydropyridin-1-yl]-5-deoxy-?-D-ribofuranosyl} dihydrogen diphosphate)  (cytosol)
   Genes: k141_26_97 (can also be spontaneous)

4. NADHX dehydratase
   ADP + Adenosine 5'-(3-{5-[(2S)-5-carbamoyl-2-hydroxy-3,4-dihydropyridin-1-yl]-5-deoxy-?-D-ribofuranosyl} dihydrogen diphosphate) → AMP + H+ + NADH + Phosphate  (cytosol)

5. NADPH hydratase
   H2O + NADPH → (R)-NADPHX  (cytosol)
   Genes: k141_26_97 (can also be spontaneous)

6. NADPHX epimerase
   (R)-NADPHX ⇌ (S)-NADPHX  (cytosol)

7. NADPHX dehydratase
   ADP + (S)-NADPHX → AMP + H+ + NADPH + Phosphate  (cytosol)

8. NADPH hydratase
   H2O + NADPH → (S)-NADPHX  (cytosol)
   Genes: k141_26_97 (can also be spontaneous)